A KEGG organism pathway
Organism: Helicobacter pylori SNT49 (Prokaryotes > Bacteria > Campylobacterota > Helicobacter)
Genes are placed on KEGG's reference pathway by orthology. The organism may not use every step.

## Reaction sequence 1
1. IMP => Xanthosine 5'-phosphate. IMP + NAD+ + H2O <=> Xanthosine 5'-phosphate + NADH + H+ (R01130, EC 1.1.1.205). Catalysed by IMP dehydrogenase: HPSNT_04300.
2. Xanthosine 5'-phosphate => GMP. ATP + Xanthosine 5'-phosphate + Ammonia <=> AMP + Diphosphate + GMP (R01230, EC 6.3.5.2). Catalysed by GMP synthase (glutamine-hydrolysing): guaA (HPSNT_05175). Alternatively: ATP + Xanthosine 5'-phosphate + L-Glutamine + H2O <=> AMP + Diphosphate + GMP + L-Glutamate (R01231, EC 6.3.5.2). Catalysed by GMP synthase (glutamine-hydrolysing): guaA.
3. GMP <=> GDP. ATP + GMP <=> ADP + GDP (R00332, EC 2.7.4.8). Catalysed by guanylate kinase: gmk (HPSNT_01780).
4. GDP <=> GTP. ATP + GDP <=> ADP + GTP (R00330, EC 2.7.4.6). Catalysed by nucleoside-diphosphate kinase: ndk (HPSNT_01170).

## Reaction sequence 2
1. IMP => N6-(1,2-Dicarboxyethyl)-AMP. GTP + IMP + L-Aspartate <=> GDP + Orthophosphate + N6-(1,2-Dicarboxyethyl)-AMP (R01135, EC 6.3.4.4). Catalysed by adenylosuccinate synthase: HPSNT_01465.
2. N6-(1,2-Dicarboxyethyl)-AMP => AMP. N6-(1,2-Dicarboxyethyl)-AMP <=> Fumarate + AMP (R01083, EC 4.3.2.2). Catalysed by adenylosuccinate lyase: HPSNT_05520.
3. AMP <=> ADP. ATP + AMP <=> 2 ADP (R00127, EC 2.7.4.3). Catalysed by adenylate kinase: adk (HPSNT_03180).
4. ADP <=> ATP. ATP + NDP <=> ADP + Nucleoside triphosphate (R00331, EC 2.7.4.6). Catalysed by nucleoside-diphosphate kinase: ndk.

## Reaction sequence 3
1. ADP => dADP. dADP + Thioredoxin disulfide + H2O <=> Thioredoxin + ADP (R02017, EC 1.17.4.1). Catalysed by ribonucleoside-diphosphate reductase alpha chain: HPSNT_03510; ribonucleoside-diphosphate reductase beta chain: nrdF (HPSNT_05405).
2. dADP <=> dATP. ATP + dADP <=> ADP + dATP (R01137, EC 2.7.4.6). Catalysed by nucleoside-diphosphate kinase: ndk.
3. New starting compound: GDP => dGDP. dGDP + Thioredoxin disulfide + H2O <=> GDP + Thioredoxin (R02019, EC 1.17.4.1). Catalysed by ribonucleoside-diphosphate reductase alpha chain: HPSNT_03510; ribonucleoside-diphosphate reductase beta chain: nrdF.
4. dGDP <=> dGTP. ATP + dGDP <=> ADP + dGTP (R01857, EC 2.7.4.6). Catalysed by nucleoside-diphosphate kinase: ndk.
5. New starting compound: CDP => dCDP. dCDP + Thioredoxin disulfide + H2O <=> Thioredoxin + CDP (R02024, EC 1.17.4.1). Catalysed by ribonucleoside-diphosphate reductase alpha chain: HPSNT_03510; ribonucleoside-diphosphate reductase beta chain: nrdF.
6. dCDP => dCTP. ATP + dCDP <=> ADP + dCTP (R02326, EC 2.7.4.6). Catalysed by nucleoside-diphosphate kinase: ndk.
7. New starting compound: UDP => dUDP. dUDP + Thioredoxin disulfide + H2O <=> Thioredoxin + UDP (R02018, EC 1.17.4.1). Catalysed by ribonucleoside-diphosphate reductase alpha chain: HPSNT_03510; ribonucleoside-diphosphate reductase beta chain: nrdF.
8. dUDP => dUTP. ATP + dUDP <=> ADP + dUTP (R02331, EC 2.7.4.6). Catalysed by nucleoside-diphosphate kinase: ndk.

## Reaction sequence 4 (genes listed for only part of it)
1. GMP => Guanosine. GMP + H2O <=> Guanosine + Orthophosphate (R01227, EC 3.1.3.5). Catalysed by 5'/3'-nucleotidase: surE (HPSNT_04825).
2. Guanosine <=> Guanine. Guanosine + Orthophosphate <=> Guanine + alpha-D-Ribose 1-phosphate (R02147, EC 2.4.2.1). Catalysed by purine-nucleoside phosphorylase: HPSNT_05880.
3. Guanine => Xanthine. Reaction R01676. No gene is listed for this step.
4. Xanthine => Urate. Reaction R02103 or R02107. No gene is listed for this step.

## Further reactions
5-Phosphoribosylamine => 5'-Phosphoribosylglycinamide. ATP + 5-Phosphoribosylamine + Glycine <=> ADP + Orthophosphate + 5'-Phosphoribosylglycinamide (R04144, EC 6.3.4.13). Catalysed by phosphoribosylamine---glycine ligase: HPSNT_06085.
1-(5'-Phosphoribosyl)-5-amino-4-(N-succinocarboxamide)-imidazole <=> 1-(5'-Phosphoribosyl)-5-amino-4-imidazolecarboxamide. 1-(5'-Phosphoribosyl)-5-amino-4-(N-succinocarboxamide)-imidazole <=> Fumarate + 1-(5'-Phosphoribosyl)-5-amino-4-imidazolecarboxamide (R04559, EC 4.3.2.2). Catalysed by adenylosuccinate lyase: HPSNT_05520.
IMP => Inosine. IMP + H2O <=> Inosine + Orthophosphate (R01126, EC 3.1.3.5). Catalysed by 5'/3'-nucleotidase: surE.
AMP => Adenosine. AMP + H2O <=> Adenosine + Orthophosphate (R00183, EC 3.1.3.5). Catalysed by 5'/3'-nucleotidase: surE.
Inosine <=> Hypoxanthine. Inosine + Orthophosphate <=> Hypoxanthine + alpha-D-Ribose 1-phosphate (R01863, EC 2.4.2.1). Catalysed by purine-nucleoside phosphorylase: HPSNT_05880.
D-Ribose 5-phosphate => 5-Phospho-alpha-D-ribose 1-diphosphate. ATP + D-Ribose 5-phosphate <=> AMP + 5-Phospho-alpha-D-ribose 1-diphosphate (R01049, EC 2.7.6.1). Catalysed by ribose-phosphate pyrophosphokinase: HPSNT_03835.
1-(5'-Phosphoribosyl)-5-amino-4-imidazolecarboxamide <=> 5-Amino-4-imidazolecarboxyamide. 1-(5'-Phosphoribosyl)-5-amino-4-imidazolecarboxamide + Diphosphate <=> 5-Amino-4-imidazolecarboxyamide + 5-Phospho-alpha-D-ribose 1-diphosphate (R04378, EC 2.4.2.7). Catalysed by adenine phosphoribosyltransferase: HPSNT_02940.
Adenine <=> Deoxyadenosine. Deoxyadenosine + Orthophosphate <=> Adenine + 2-Deoxy-D-ribose 1-phosphate (R02557, EC 2.4.2.1). Catalysed by purine-nucleoside phosphorylase: HPSNT_05880.
dAMP <=> dADP. ATP + dAMP <=> ADP + dADP (R01547, EC 2.7.4.3). Catalysed by adenylate kinase: adk.
dAMP <=> Deoxyadenosine. dAMP + H2O <=> Deoxyadenosine + Orthophosphate (R02088, EC 3.1.3.5). Catalysed by 5'/3'-nucleotidase: surE.
Deoxyinosine <=> Hypoxanthine. Deoxyinosine + Orthophosphate <=> Hypoxanthine + 2-Deoxy-D-ribose 1-phosphate (R02748, EC 2.4.2.1). Catalysed by purine-nucleoside phosphorylase: HPSNT_05880.
AMP <=> Adenine. AMP + Diphosphate <=> Adenine + 5-Phospho-alpha-D-ribose 1-diphosphate (R00190, EC 2.4.2.7). Catalysed by adenine phosphoribosyltransferase: HPSNT_02940.
Adenosine <=> Adenine. Adenosine + Orthophosphate <=> Adenine + alpha-D-Ribose 1-phosphate (R01561, EC 2.4.2.1). Catalysed by purine-nucleoside phosphorylase: HPSNT_05880.
Xanthine => Xanthosine 5'-phosphate. Xanthosine 5'-phosphate + Diphosphate <=> Xanthine + 5-Phospho-alpha-D-ribose 1-diphosphate (R02142, EC 2.4.2.22). Catalysed by xanthine phosphoribosyltransferase: HPSNT_03800.
Xanthosine 5'-phosphate => Xanthosine. Xanthosine 5'-phosphate + H2O <=> Xanthosine + Orthophosphate (R02719, EC 3.1.3.5). Catalysed by 5'/3'-nucleotidase: surE.
Xanthosine <=> Xanthine. Xanthosine + Orthophosphate <=> Xanthine + alpha-D-Ribose 1-phosphate (R02297, EC 2.4.2.1). Catalysed by purine-nucleoside phosphorylase: HPSNT_05880.
Urea => HCO3- + Ammonia. Urea + 2 H2O <=> HCO3- + 2 Ammonia (R13420, EC 3.5.1.5). Catalysed by urease subunit alpha: ureB (HPSNT_00535); urease subunit gamma/beta: HPSNT_00540.
ADP => P1,P4-Bis(5'-adenosyl)tetraphosphate. ADP + ATP <=> Orthophosphate + P1,P4-Bis(5'-adenosyl)tetraphosphate (R00126, EC 2.7.7.53). Catalysed by ATP adenylyltransferase: HPSNT_03830.
GMP => IMP. IMP + Ammonia + NADP+ <=> GMP + NADPH + H+ (R01134, EC 1.7.1.7). Catalysed by GMP reductase: HPSNT_04425.
Guanine => GMP. GMP + Diphosphate <=> Guanine + 5-Phospho-alpha-D-ribose 1-diphosphate (R01229, EC 2.4.2.22). Catalysed by xanthine phosphoribosyltransferase: HPSNT_03800.
dGMP <=> Deoxyguanosine. dGMP + H2O <=> Deoxyguanosine + Orthophosphate (R01968, EC 3.1.3.5). Catalysed by 5'/3'-nucleotidase: surE.
dGMP <=> dGDP. ATP + dGMP <=> ADP + dGDP (R02090, EC 2.7.4.8). Catalysed by guanylate kinase: gmk.
N6-Succino-2-amino-2'-deoxyadenylate => dZMP. N6-Succino-2-amino-2'-deoxyadenylate <=> dZMP + Fumarate (R12851, EC 4.3.2.2). Catalysed by adenylosuccinate lyase: HPSNT_05520.
dZMP => dZDP. dZMP + ATP <=> dZDP + ADP (R12852, EC 2.7.4.8). Catalysed by guanylate kinase: gmk.
dZDP => dZTP. dZDP + ATP <=> dZTP + ADP (R12853, EC 2.7.4.6). Catalysed by nucleoside-diphosphate kinase: ndk.
Deoxyguanosine <=> Guanine. Deoxyguanosine + Orthophosphate <=> Guanine + 2-Deoxy-D-ribose 1-phosphate (R01969, EC 2.4.2.1). Catalysed by purine-nucleoside phosphorylase: HPSNT_05880.
GTP => Guanosine 3'-diphosphate 5'-triphosphate. ATP + GTP <=> AMP + Guanosine 3'-diphosphate 5'-triphosphate (R00429, EC 2.7.6.5). Catalysed by GTP diphosphokinase / guanosine-3',5'-bis(diphosphate) 3'-diphosphatase: HPSNT_04000.
Guanosine 3'-diphosphate 5'-triphosphate <=> Guanosine 3',5'-bis(diphosphate). Guanosine 3'-diphosphate 5'-triphosphate + H2O <=> Guanosine 3',5'-bis(diphosphate) + Orthophosphate (R03409, EC 3.6.1.11, 3.6.1.40). Catalysed by exopolyphosphatase / guanosine-5'-triphosphate,3'-diphosphate pyrophosphatase: HPSNT_01575.
Guanosine 3',5'-bis(diphosphate) <=> GDP. Guanosine 3',5'-bis(diphosphate) + H2O <=> GDP + Diphosphate (R00336, EC 3.1.7.2). Catalysed by GTP diphosphokinase / guanosine-3',5'-bis(diphosphate) 3'-diphosphatase: HPSNT_04000.
IDP <=> ITP. ATP + IDP <=> ADP + ITP (R00722, EC 2.7.4.6). Catalysed by nucleoside-diphosphate kinase: ndk.
alpha-D-Ribose 1-phosphate <=> D-Ribose 5-phosphate (R01057, EC 5.4.2.2, 5.4.2.7). Catalysed by phosphopentomutase: HPSNT_05885; phosphomannomutase / phosphoglucomutase: HPSNT_06405.
dIDP <=> dITP. ATP + dIDP <=> ADP + dITP (R03530, EC 2.7.4.6). Catalysed by nucleoside-diphosphate kinase: ndk.
2',3'-Cyclic AMP => 3'-AMP. 2',3'-Cyclic AMP + H2O <=> 3'-AMP (R03537, EC 3.1.4.16). Catalysed by 2',3'-cyclic-nucleotide 2'-phosphodiesterase / 3'-nucleotidase: HPSNT_00695.
3'-AMP => Adenosine. 3'-AMP + H2O <=> Adenosine + Orthophosphate (R01562, EC 3.1.3.6). Catalysed by 2',3'-cyclic-nucleotide 2'-phosphodiesterase / 3'-nucleotidase: HPSNT_00695; 5'/3'-nucleotidase: surE.
2',3'-Cyclic GMP => Guanosine 3'-phosphate. 2',3'-Cyclic GMP + H2O <=> Guanosine 3'-phosphate (R05135, EC 3.1.4.16). Catalysed by 2',3'-cyclic-nucleotide 2'-phosphodiesterase / 3'-nucleotidase: HPSNT_00695.
Guanosine 3'-phosphate => Guanosine. Guanosine 3'-phosphate + H2O <=> Guanosine + Orthophosphate (R02148, EC 3.1.3.6). Catalysed by 2',3'-cyclic-nucleotide 2'-phosphodiesterase / 3'-nucleotidase: HPSNT_00695; 5'/3'-nucleotidase: surE.
Adenylyl sulfate => P1,P4-Bis(5'-adenosyl)tetraphosphate. Adenylyl sulfate + ATP <=> Sulfate + P1,P4-Bis(5'-adenosyl)tetraphosphate (R01618, EC 2.7.7.53). Catalysed by ATP adenylyltransferase: HPSNT_03830.

Name of this pathway: Purine metabolism - Helicobacter pylori SNT49
KEGG pathway hen00230
Class: Metabolism > Nucleotide metabolism

## Modules complete in this genome
Adenine ribonucleotide biosynthesis, IMP => ADP,ATP (M00049)
Guanine ribonucleotide biosynthesis, IMP => GDP,GTP (M00050)
Deoxyribonucleotide biosynthesis, ADP/GDP/CDP/UDP => dATP/dGTP/dCTP/dUTP (M00053)
PRPP biosynthesis, ribose-5P => PRPP (M00005)
